Folate metabolism in Streptococcus sanguinis SK678
Subsystem of AGORA2 Streptococcus sanguinis SK678, a genome-scale metabolic model of Streptococcus sanguinis SK678, version 2.01. It holds 29 reactions and 36 genes.

reaction | equation | compartment | EC | gene rule | PMID
ADCS: 4-amino-4-deoxychorismate synthase | chorismate + L-glutamine => 4-amino-4-deoxychorismate + L-glutamate | cytosol | 2.6.1.85 | 888819.3.1985_22.peg or 888819.3.746_21.peg | -
ADCL: 4-aminobenzoate synthase | 4-amino-4-deoxychorismate => 4-Aminobenzoate + H+ + Pyruvate | cytosol | 4.1.3.38 | 888819.3.1985_22.peg | -
DHPS: dihydropteroate synthase | 2-Amino-4-hydroxy-6-hydroxymethyl-7,8-dihydropteridine + 4-Aminobenzoate => Dihydropteroate + H2O | cytosol | 2.5.1.15 | (HMPREF9392_RS00255 or WP_002903495.1) or WP_002900047.1 | -
DHFS: dihydrofolate synthase | ATP + Dihydropteroate + L-glutamate => ADP + 7,8-Dihydrofolate + H+ + phosphate | cytosol | 6.3.2.12 | 888819.3.2174_11_19.peg or 888819.3.262_11_19.peg | -
DHFOR2: dihydrofolate reductase | 7,8-Dihydrofolate + NADP+ <=> Folate + NADPH | cytosol | 1.5.1.3 | HMPREF9392_RS05080 or HMPREF9392_RS08660 or WP_002902864.1 | -
DHFR: Dihydrofolate Reductase | 7,8-Dihydrofolate + H+ + NADPH <=> NADP+ + 5,6,7,8-Tetrahydrofolate | cytosol | 1.5.1.3 | 888819.3.1185_12.peg | -
5MTHFGLUNFT: 5-Formyltetrahydrofolate:L-glutamate N-formiminotransferase | 5-formyltetrahydrofolate(2-) + L-glutamate <=> H+ + N-Formyl-L-glutamate + 5,6,7,8-Tetrahydrofolate | cytosol | - | HMPREF9392_RS01720 or fmt [WP_002903270.1] | -
FPGS_tm: TetrahydrofolateL-glutamate gamma-ligase (ADP-forming) | ATP + L-glutamate + 5,6,7,8-Tetrahydrofolate => ADP + H+ + phosphate + Tetrahydrofolyl-[Glu](2) | cytosol | 6.3.2.17 | 888819.3.2174_11_19.peg or 888819.3.262_11_19.peg | -
FTHFL: Formate-Tetrahydrofolate Ligase | ATP + Formate + 5,6,7,8-Tetrahydrofolate => 10-Formyltetrahydrofolate + ADP + phosphate | cytosol | 6.3.2.17 | HMPREF9392_RS04630 or DQM63_RS05810 [WP_002902940.1] or WP_032909593.1 or HMPREF9392_RS01285 | -
FPGS7: Folylpolyglutamate Synthetase (10Fthf) | 10-Formyltetrahydrofolate + ATP + 4 L-glutamate => 10-formyltetrahydrofolate-[Glu](5) + ADP + 3 H2O + H+ + phosphate | cytosol | 6.3.2.17 | (HMPREF9392_RS00260 or HMPREF9392_RS09570) and (WP_032909472.1 or WP_002903493.1 or HMPREF9392_RS00260 or HMPREF9392_RS09570) | -
MTHFC: Methenyltetrahydrofolate Cyclohydrolase | H2O + 5,10-Methenyltetrahydrofolate <=> 10-Formyltetrahydrofolate + H+ | cytosol | 3.5.4.9 | (HMPREF9392_RS01285 or WP_032909593.1 or DQM63_RS05810 [WP_002902940.1] or HMPREF9392_RS04630) or (HMPREF9392_RS07045 and HMPREF9392_RS07045) | -
GLUFORT: Glutamate formiminotransferase (EC 2.1.2.5) @ Glutamate formyltransferase | 5-Formiminotetrahydrofolate + L-glutamate <=> N-Formimidoyl-L-glutamate + H+ + 5,6,7,8-Tetrahydrofolate | cytosol | 2.1.2.5 | (HMPREF9392_RS01295 or WP_002901397.1) or (HMPREF9392_RS01720 or fmt [WP_002903270.1]) | -
GLYCL: Glycine Cleavage System | Glycine + NAD+ + 5,6,7,8-Tetrahydrofolate => CO2 + 5,10-Methylenetetrahydrofolate + NADH + Ammonium | cytosol | 2.1.2.10 | WP_002901948.1 or HMPREF9392_RS09955 | -
METFR: methylenetetrahydrofolate reductase NADPH2 | 5-Methyltetrahydrofolate + NADP+ <=> 2 H+ + 5,10-Methylenetetrahydrofolate + NADPH | cytosol | 1.5.1.20 | HMPREF9392_RS01190 | -
MTHFD: Methylenetetrahydrofolate Dehydrogenase (NADP) | 5,10-Methylenetetrahydrofolate + NADP+ <=> 5,10-Methenyltetrahydrofolate + NADPH | cytosol | 1.5.1.5 | HMPREF9392_RS07045 and HMPREF9392_RS07045 | -
FOMETR: aminomethyltransferase | 5-formyltetrahydrofolate(2-) + H+ <=> H2O + 5,10-Methenyltetrahydrofolate | cytosol | - | WP_002901948.1 or HMPREF9392_RS09955 | -
FORTHFC: Formiminotetrahydrofolate Cyclodeaminase (Ec 4.3.1.4) | 5-Formiminotetrahydrofolate + 2 H+ <=> 5,10-Methenyltetrahydrofolate + Ammonium | cytosol | 3.2.1.18 | HMPREF9392_RS01290 | -
THFHL: rxn03005 | N2-Formyl-N1-(5-phospho-D-ribosyl)glycinamide + 2 H+ + 5,6,7,8-Tetrahydrofolate <=> N1-(5-Phospho-D-ribosyl)glycinamide + H2O + 5,10-Methenyltetrahydrofolate | cytosol | - | HMPREF9392_RS09955 or WP_002901948.1 | -
FOLD3: dihydropteroate synthase | 2-Amino-4-hydroxy-6-hydroxymethyl-7,8-dihydropteridine diphosphate + 4-Aminobenzoate => Dihydropteroate + Diphosphate | cytosol | 2.5.1.15 | 888819.3.2175.peg | -
AKP1: alkaline phosphatase (Dihydroneopterin) | 7,8-dihydroneopterin 3-triphosphate(4-) + 3 H2O => Dihydroneopterin + 2 H+ + 3 phosphate | cytosol | 3.1.3.1 | DQM63_RS07175 [WP_002897278.1] | -
DHNPA: dihydroneopterin aldolase | Dihydroneopterin => 2-Amino-4-hydroxy-6-hydroxymethyl-7,8-dihydropteridine + glycolaldehyde | cytosol | 4.1.2.25 | 888819.3.2172_7.peg | -
HPPK: 2-amino-4-hydroxy-6-hydroxymethyldihydropteridine diphosphokinase | 2-Amino-4-hydroxy-6-hydroxymethyl-7,8-dihydropteridine + ATP => 2-Amino-4-hydroxy-6-hydroxymethyl-7,8-dihydropteridine diphosphate + AMP + H+ | cytosol | 2.7.6.3 | 888819.3.2172_7.peg | -
DAPMDH: Meso-diaminopimelate D-dehydrogenase | meso-2,6-Diaminoheptanedioate + H2O + NADP+ <=> H+ + L-2-Amino-6-oxopimelate + NADPH + Ammonium | cytosol | 1.4.1.16 | 888819.3.1812.peg | -
DNTPPA: Dihydroneopterin triphosphate pyrophosphatase | 7,8-dihydroneopterin 3-triphosphate(4-) + H2O => Dihydroneopterin monophosphate + H+ + Diphosphate | cytosol | 3.6.1.- | 888819.3.964_4.peg | -
FTHFCL: 5-Formethyltetrahydrofolate Cyclo-Ligase | 5-formyltetrahydrofolate(2-) + ATP => ADP + 5,10-Methenyltetrahydrofolate + phosphate | cytosol | 6.3.3.2 | HMPREF9392_RS09270 or WP_002902115.1 | -
r0120: GTP 7, 8-8, 9-Dihydrolase | GTP + H2O => Formamidopyrimidine nucleoside triphosphate | cytosol | 3.5.4.16 | HMPREF9392_RS00265 | -
r0775: Formamidopyrimidine Nucleoside Triphosphate 7, 8-8, 9-Dihydrolase | Formamidopyrimidine nucleoside triphosphate + H2O => 2,5-Diaminopyrimidine nucleoside triphosphate + Formate + H+ | cytosol | 3.5.4.16 | HMPREF9392_RS00265 | -
r0777: GTP 7, 8-8, 9-Dihydrolase | 2,5-Diaminopyrimidine nucleoside triphosphate => 2,5-Diamino-6-(5-triphosphoryl-3,4-trihydroxy-2-oxopentyl)- amino-4-oxopyrimidine | cytosol | 3.5.4.16 | HMPREF9392_RS00265 | -
r0708: 2-Amino-4-Hydroxy-6- (Erythro-1, 2, 3-Trihydroxypropyl) Dihydropteridine Triphosphate 7, 8-8, 9-Dihydrolase | 7,8-dihydroneopterin 3-triphosphate(4-) + H2O => 2,5-Diamino-6-(5-triphosphoryl-3,4-trihydroxy-2-oxopentyl)- amino-4-oxopyrimidine | cytosol | 3.5.4.16 | HMPREF9392_RS00265 | -